Butanoate metabolism in an organism or community that the file does not name
Subsystem of Clostridium_sp__L2-50_fna_assembly_RAST_fbamodel_SEED_model (hzauzqy/Exogenous-Nutrients), a genome-scale metabolic model of an organism or community that the file does not name. It holds 4 reactions and 7 genes.
The model file names no subsystems; reactions are grouped by the subsystem or pathway that their identifiers have in BiGG, VMH, KEGG or MetaCyc, so a group may be only a fragment of its pathway.

reaction | equation | compartment | EC | gene rule | PMID
rxn00871_c0: butanoyl CoA phosphate butanoyltransferase | Phosphate + Butyryl-CoA => CoA + Butanoylphosphate | cytosol_0 | 2.3.1.19 | COBRAProtein90 [Clostridium_sp._L2-50.fna_assembly.RAST.CDS.2091] | -
rxn01236_c0: ATP butanoate 1 phosphotransferase | ADP + Butanoylphosphate => ATP + Butyrate | cytosol_0 | 2.7.2.7 | COBRAProtein96 [Clostridium_sp._L2-50.fna_assembly.RAST.CDS.2092] | -
rxn01201_c0: 4-Hydroxybutanoate:NAD+ oxidoreductase | NAD + 4-Hydroxybutanoate <=> H+ + NADH + 4-Oxobutanoate | cytosol_0 | 1.1.1.61, 1.2.1.16 | COBRAProtein470 [Clostridium_sp._L2-50.fna_assembly.RAST.CDS.184] | -
rxn00988_c0: Acetoacetate:CoA ligase (AMP-forming) | CoA + ATP + Acetoacetate => PPi + H+ + AMP + Acetoacetyl-CoA | cytosol_0 | 6.2.1.16 | COBRAProtein116 [Clostridium_sp._L2-50.fna_assembly.RAST.CDS.147] or COBRAProtein118 [Clostridium_sp._L2-50.fna_assembly.RAST.CDS.883] or COBRAProtein117 [Clostridium_sp._L2-50.fna_assembly.RAST.CDS.1650] or COBRAProtein115 [Clostridium_sp._L2-50.fna_assembly.RAST.CDS.1248] | -

Genes: COBRAProtein90, COBRAProtein96, COBRAProtein470, COBRAProtein116, COBRAProtein118, COBRAProtein117, COBRAProtein115